Galactose metabolism in Staphylococcus aureus M0374
Subsystem of AGORA2 Staphylococcus aureus M0374, a genome-scale metabolic model of Staphylococcus aureus M0374, version 2.01. It holds 9 reactions and 6 genes.

reaction | equation | compartment | EC | gene rule | PMID
6PGALSZ: 6-phospho-beta-galactosidase | H2O + Lactose 6-phosphate <-> 6-Phospho-D-galactose + D-glucose | cytosol | 3.2.1.85 | - | -
6PGALSZ2i: 6-phospho-beta-galactosidase | H2O + Lactose 6-phosphate <-> 6-Phospho-D-galactose + beta D-glucose | cytosol | 3.2.1.85 | UI3_RS10795 | -
GAL6PI: galactose-6-phosphate isomerase | 6-Phospho-D-galactose <-> D-Tagatose 6-phosphate | cytosol | 5.3.1.26 | - | -
GLTPD: Galactitol-1-phosphate dehydrogenase | Galactitol 1-phosphate + NAD+ <-> H+ + NADH + D-Tagatose 6-phosphate | cytosol | 1.1.1.251 | UI3_RS14520 | -
GALK: Galactokinase | ATP + D-Galactose -> ADP + D-galactopyranose 1-phosphate + H+ | cytosol | 2.7.1.6 | - | -
UGLT: UDPglucose-Hexose-1-Phosphate Uridylyltransferase | D-galactopyranose 1-phosphate + UDPglucose <-> D-Glucose 1-phosphate + UDP-D-galactose(2-) | cytosol | 2.7.7.12 | - | -
GALU: UTP-Glucose-1-Phosphate Uridylyltransferase | D-Glucose 1-phosphate + H+ + UTP <-> Diphosphate + UDPglucose | cytosol | 2.7.7.9 | UI3_RS12290 | -
UDPG4E: UDPglucose 4-Epimerase | UDPglucose <-> UDP-D-galactose(2-) | cytosol | 5.1.3.2 | UI3_RS13925 or UI3_RS14100 | -
TGBPA: Tagatose-bisphosphate aldolase | D-Tagatose 1,6-biphosphate <-> Dihydroxyacetone phosphate + Glyceraldehyde 3-phosphate | cytosol | 4.1.2.40 | UI3_RS10810 | -